One subsystem of Phyllobacterium_sp_MAG_01_testmultiplegenomes (TheMEMOLab/SalmonMicrobialGenomeAtlas_SMGA), a genome-scale metabolic model of an organism or community that the file does not name: 10 reactions and 17 genes.
The model file names no subsystems; reactions are grouped by the subsystem or pathway that their identifiers have in BiGG, VMH, KEGG or MetaCyc, so a group may be only a fragment of its pathway.

1. 4 hydroxybenzoate NADPH oxygen oxidoreductase 3 hydroxylating, EC 1.14.13.2, 1.14.13.33
   H+ + O2 + Nicotinamide adenine dinucleotide phosphate - reduced + 4-Hydroxybenzoate => H2O + Nicotinamide adenine dinucleotide phosphate + 34dhb  (cytosol)
   Genes: Phyllobacterium_sp._MAG_01__testmultiplegenomes.RAST.CDS.3901 or Phyllobacterium_sp._MAG_01__testmultiplegenomes.RAST.CDS.1972

2. Protocatechuate oxygen 3 4 oxidoreductase decyclizing, EC 1.13.11.3
   O2 + 34dhb => 2 H+ + 3cmuc  (cytosol)
   Genes: Phyllobacterium_sp._MAG_01__testmultiplegenomes.RAST.CDS.3907 or Phyllobacterium_sp._MAG_01__testmultiplegenomes.RAST.CDS.3906

3. 2 Carboxy 2 5 dihydro 5 oxofuran 2 acetate lyase decyclizing, EC 5.5.1.2
   2c25dho <=> H+ + 3cmuc  (cytosol)
   Genes: Phyllobacterium_sp._MAG_01__testmultiplegenomes.RAST.CDS.3908

4. S 3 Hydroxybutanoyl CoA NADP plus oxidoreductase, EC 1.1.1.157
   H+ + Nicotinamide adenine dinucleotide phosphate - reduced + Acetoacetyl-CoA => Nicotinamide adenine dinucleotide phosphate + (S)-3-Hydroxybutanoyl-CoA  (cytosol)
   Genes: Phyllobacterium_sp._MAG_01__testmultiplegenomes.RAST.CDS.3327 or Phyllobacterium_sp._MAG_01__testmultiplegenomes.RAST.CDS.2888 or Phyllobacterium_sp._MAG_01__testmultiplegenomes.RAST.CDS.2546

5. 2 hydroxymuconate semialdehyde formylhydrolase, EC 3.7.1.9
   H+ + Formate + 2-Oxopent-4-enoate <=> H2O + 2hmsa  (cytosol)
   Genes: Phyllobacterium_sp._MAG_01__testmultiplegenomes.RAST.CDS.3840

6. 4 Carboxymuconolactone carboxy lyase, EC 4.1.1.44
   H+ + 2c25dho => CO2 + 5-Oxo-4,5-dihydrofuran-2-acetate  (cytosol)
   Genes: Phyllobacterium_sp._MAG_01__testmultiplegenomes.RAST.CDS.3905 or Phyllobacterium_sp._MAG_01__testmultiplegenomes.RAST.CDS.1007

7. 4 carboxymethylbut 3 en 4 olide enol lactonohydrolase, EC 3.1.1.24
   H2O + 5-Oxo-4,5-dihydrofuran-2-acetate => H+ + 3-Oxoadipate  (cytosol)
   Genes: Phyllobacterium_sp._MAG_01__testmultiplegenomes.RAST.CDS.3904 or Phyllobacterium_sp._MAG_01__testmultiplegenomes.RAST.CDS.1678 or Phyllobacterium_sp._MAG_01__testmultiplegenomes.RAST.CDS.2044

8. Succinyl CoA 3 oxoadipate CoA transferase, EC 2.8.3.6
   5 H+ + Succinyl-CoA + 3-Oxoadipate <=> Succinate + 3-Oxoadipyl-CoA  (cytosol)
   Genes: Phyllobacterium_sp._MAG_01__testmultiplegenomes.RAST.CDS.3898 or Phyllobacterium_sp._MAG_01__testmultiplegenomes.RAST.CDS.3897

9. R05621, EC 1.14.12.10
   H+ + O2 + Nicotinamide adenine dinucleotide - reduced + Benzoate => Nicotinamide adenine dinucleotide + Cis-1,2-Dihydroxycyclohexa-3,5-diene-1-carboxylate  (cytosol)
   Genes: Phyllobacterium_sp._MAG_01__testmultiplegenomes.RAST.CDS.3767

10. R05622, EC 1.14.12.10
   H+ + O2 + Nicotinamide adenine dinucleotide phosphate - reduced + Benzoate => Nicotinamide adenine dinucleotide phosphate + Cis-1,2-Dihydroxycyclohexa-3,5-diene-1-carboxylate  (cytosol)
   Genes: Phyllobacterium_sp._MAG_01__testmultiplegenomes.RAST.CDS.3767

Subsystem: Benzoate degradation